odd iso-branched-chain fatty acid biosynthesis in an organism or community that the file does not name
Subsystem of GCA_003269275.1 (dienerlab/2026_strain_course), a genome-scale metabolic model of an organism or community that the file does not name. It holds 72 reactions and 8 genes.

- 2-Oxoglutarate + L-Leucine <-> L-Glutamate + 4MOP in the cytosol. L-Leucine:2-oxoglutarate aminotransferase (EC 2.6.1.42), no gene assigned.
- 2-Oxoglutarate + L-Valine <-> L-Glutamate + 3-Methyl-2-oxobutanoate in the cytosol. L-Valine:2-oxoglutarate aminotransferase (EC 2.6.1.42), no gene assigned.
- 2-Oxoglutarate + L-Isoleucine <-> L-Glutamate + 3MOP in the cytosol. L-Isoleucine:2-oxoglutarate aminotransferase (EC 2.6.1.42), no gene assigned.
- H+ + NADH + But-2-enoyl-[acyl-carrier protein] -> NAD + Butyryl-ACP in the cytosol. Butyryl-[acyl-carrier protein]:malonyl-CoA C-acyltransferase(decarboxylating, oxoacyl- and enoyl-reducing) (EC 2.3.1.85, 2.3.1.86), encoded by QLTS01000001_1_387 or QLTS01000002_1_140 or QLTS01000007_1_52.
- H+ + Butyryl-ACP + Malonyl-acyl-carrierprotein- -> CO2 + 3-Oxohexanoyl-[acp] + ACP in the cytosol. butyryl-[acyl-carrier protein]:malonyl-[acyl-carrier-protein] C-acyltransferase (decarboxylating) (EC 2.3.1.179, 2.3.1.41), encoded by QLTS01000001_1_467 or QLTS01000001_1_472 or QLTS01000002_1_140 or QLTS01000007_1_52.
- NADP + D-3-Hydroxyhexanoyl-[acp] <-> H+ + NADPH + 3-Oxohexanoyl-[acp] in the cytosol. (3R)-3-Hydroxyhexanoyl-[acyl-carrier-protein]:NADP+ oxidoreductase (EC 2.3.1.85, 2.3.1.86), encoded by QLTS01000001_1_470 or QLTS01000002_1_140 or QLTS01000007_1_52.
- H+ + NADH + (2E)-Dodecenoyl-[acp] -> NAD + Dodecanoyl-ACP in the cytosol. Dodecanoyl-[acyl-carrier protein]:malonyl-CoA C-acyltransferase(decarboxylating, oxoacyl- and enoyl-reducing) (EC 2.3.1.85, 2.3.1.86), encoded by QLTS01000001_1_387 or QLTS01000002_1_140 or QLTS01000007_1_52.
- H+ + Dodecanoyl-ACP + Malonyl-acyl-carrierprotein- -> CO2 + 3-oxotetradecanoyl-acp + ACP in the cytosol. dodecanoyl-[acyl-carrier-protein]:malonyl-[acyl-carrier-protein] C-acyltransferase (decarboxylating) (EC 2.3.1.179, 2.3.1.41), encoded by QLTS01000001_1_467 or QLTS01000001_1_472 or QLTS01000002_1_140 or QLTS01000007_1_52.
- NADP + HMA <-> H+ + NADPH + 3-oxotetradecanoyl-acp in the cytosol. (3R)-3-Hydroxytetradecanoyl-[acyl-carrier-protein]:NADP+ oxidoreductase (EC 2.3.1.85, 2.3.1.86), encoded by QLTS01000001_1_470 or QLTS01000002_1_140 or QLTS01000007_1_52.
- H2O + Dodecanoyl-ACP -> H+ + ACP + ddca in the cytosol. Dodecanoyl-[acyl-carrier-protein] hydrolase (EC 3.1.2.21), encoded by QLTS01000001_1_549 or QLTS01000005_1_24.
- D-3-Hydroxyhexanoyl-[acp] <-> H2O + (2E)-Hexenoyl-[acp] in the cytosol. (3R)-3-Hydroxybutanoyl-[acyl-carrier-protein] hydro-lyase (EC 2.3.1.85, 2.3.1.86), encoded by QLTS01000002_1_140 or QLTS01000007_1_52.
- H+ + NADH + (2E)-Hexenoyl-[acp] -> NAD + Hexanoyl-ACP in the cytosol. Hexanoyl-[acyl-carrier protein]:malonyl-CoA C-acyltransferase(decarboxylating, oxoacyl- and enoyl-reducing) (EC 2.3.1.85, 2.3.1.86), encoded by QLTS01000001_1_387 or QLTS01000002_1_140 or QLTS01000007_1_52.
- H+ + Hexanoyl-ACP + Malonyl-acyl-carrierprotein- -> CO2 + 3-oxooctanoyl-acp + ACP in the cytosol. hexanoyl-[acyl-carrier protein]:malonyl-[acyl-carrier-protein] C-acyltransferase (decarboxylating) (EC 2.3.1.179, 2.3.1.41), encoded by QLTS01000001_1_467 or QLTS01000001_1_472 or QLTS01000002_1_140 or QLTS01000007_1_52.
- NADP + (R)-3-Hydroxyoctanoyl-[acyl-carrier protein] <-> H+ + NADPH + 3-oxooctanoyl-acp in the cytosol. (3R)-3-Hydroxyoctanoyl-[acyl-carrier-protein]:NADP+ oxidoreductase (EC 2.3.1.85, 2.3.1.86), encoded by QLTS01000001_1_470 or QLTS01000002_1_140 or QLTS01000007_1_52.
- H+ + NADPH + (2E)-Hexenoyl-[acp] -> NADP + Hexanoyl-ACP in the cytosol. Hexanoyl-[acyl-carrier protein]:oxoacyl- and enoyl-reducing and thioester-hydrolysing) (EC 2.3.1.85, 2.3.1.86), encoded by QLTS01000002_1_140 or QLTS01000007_1_52.
- R-3-hydroxypalmitoyl-acyl-carrierprotein- <-> H2O + (2E)-Hexadecenoyl-[acp] in the cytosol. (3R)-3-Hydroxypalmitoyl-[acyl-carrier-protein] hydro-lyase (EC 2.3.1.85, 2.3.1.86), encoded by QLTS01000002_1_140 or QLTS01000007_1_52.
- H+ + NADH + (2E)-Hexadecenoyl-[acp] -> NAD + hexadecanoyl-acp in the cytosol. Hexadecanoyl-[acyl-carrier protein]:malonyl-CoA C-acyltransferase(decarboxylating, oxoacyl- and enoyl-reducing) (EC 2.3.1.85, 2.3.1.86), encoded by QLTS01000001_1_387 or QLTS01000002_1_140 or QLTS01000007_1_52.
- H+ + NADPH + (2E)-Hexadecenoyl-[acp] -> NADP + hexadecanoyl-acp in the cytosol. Hexadecanoyl-[acyl-carrier protein:malonyl-CoA C-acyltransferase(decarboxylating, oxoacyl- and enoyl-reducing and thioester-hydrolysing) (EC 2.3.1.85, 2.3.1.86), encoded by QLTS01000002_1_140 or QLTS01000007_1_52.
- H+ + NADH + (2E)-Hexadecenoyl-[acp] -> NAD + Palmitoyl-ACP in the cytosol. trans hexadecenoyl-[acp] reductase (EC 1.3.1.9), encoded by QLTS01000001_1_387.
- (R)-3-Hydroxyoctanoyl-[acyl-carrier protein] -> H2O + (2E)-Octenoyl-[acp] in the cytosol. (3R)-3-Hydroxybutanoyl-[acyl-carrier-protein] hydro-lyase (EC 2.3.1.85, 2.3.1.86), encoded by QLTS01000002_1_140 or QLTS01000007_1_52.
- H+ + NADH + (2E)-Octenoyl-[acp] -> NAD + Octanoyl-ACP in the cytosol. Octanoyl-[acyl-carrier protein]:malonyl-CoA C-acyltransferase(decarboxylating, oxoacyl- and enoyl-reducing) (EC 2.3.1.85, 2.3.1.86), encoded by QLTS01000001_1_387 or QLTS01000002_1_140 or QLTS01000007_1_52.
- H+ + Octanoyl-ACP + Malonyl-acyl-carrierprotein- -> CO2 + 3-oxodecanoyl-acp + ACP in the cytosol. Octanoyl-[acyl-carrier protein]:malonyl-[acyl-carrier-protein] C-acyltransferase (decarboxylating) (EC 2.3.1.179, 2.3.1.41), encoded by QLTS01000001_1_467 or QLTS01000001_1_472 or QLTS01000002_1_140 or QLTS01000007_1_52.
- H+ + NADPH + 3-oxodecanoyl-acp -> NADP + (R)-3-Hydroxydecanoyl-[acyl-carrier protein] in the cytosol. (3R)-3-Hydroxydecanoyl-[acyl-carrier-protein]:NADP+ oxidoreductase (EC 2.3.1.85, 2.3.1.86), encoded by QLTS01000001_1_470 or QLTS01000002_1_140 or QLTS01000007_1_52.
- (R)-3-Hydroxydecanoyl-[acyl-carrier protein] <-> H2O + (2E)-Decenoyl-[acp] in the cytosol. (3R)-3-Hydroxybutanoyl-[acyl-carrier-protein] hydro-lyase (EC 2.3.1.85, 2.3.1.86), encoded by QLTS01000002_1_140 or QLTS01000007_1_52.
- H+ + NADH + (2E)-Decenoyl-[acp] -> NAD + Decanoyl-ACP in the cytosol. Decanoyl-[acyl-carrier protein]:malonyl-CoA C-acyltransferase(decarboxylating, oxoacyl- and enoyl-reducing) (EC 2.3.1.85, 2.3.1.86), encoded by QLTS01000001_1_387 or QLTS01000002_1_140 or QLTS01000007_1_52.
- H+ + Decanoyl-ACP + Malonyl-acyl-carrierprotein- -> CO2 + 3-oxododecanoyl-acp + ACP in the cytosol. Decanoyl-[acyl-carrier protein]:malonyl-[acyl-carrier-protein] C-acyltransferase (decarboxylating) (EC 2.3.1.179, 2.3.1.41), encoded by QLTS01000001_1_467 or QLTS01000001_1_472 or QLTS01000002_1_140 or QLTS01000007_1_52.
- NADP + D-3-Hydroxydodecanoyl-[acp] <-> H+ + NADPH + 3-oxododecanoyl-acp in the cytosol. (3R)-3-Hydroxydodecanoyl-[acyl-carrier-protein]:NADP+ oxidoreductase (EC 2.3.1.85, 2.3.1.86), encoded by QLTS01000001_1_470 or QLTS01000002_1_140 or QLTS01000007_1_52.
- H2O + Decanoyl-ACP -> H+ + ACP + Decanoate in the cytosol. fatty-acyl-ACP hydrolase (EC 3.1.2.14), no gene assigned.
- H+ + NADPH + (2E)-Decenoyl-[acp] -> NADP + Decanoyl-ACP in the cytosol. Decanoyl-[acyl-carrier protein]:malonyl-CoA C-acyltransferase(decarboxylating, oxoacyl- and enoyl-reducing and thioester-hydrolysing) (EC 2.3.1.85, 2.3.1.86), encoded by QLTS01000002_1_140 or QLTS01000007_1_52.
- H2O + Octanoyl-ACP -> H+ + ACP + octanoate in the cytosol. fatty-acyl-ACP hydrolase (EC 3.1.2.14), no gene assigned.
- H+ + NADPH + (2E)-Octenoyl-[acp] -> NADP + Octanoyl-ACP in the cytosol. Octanoyl-[acyl-carrier protein]:malonyl-CoA C-acyltransferase(decarboxylating, oxoacyl- and enoyl-reducing and thioester-hydrolysing) (EC 2.3.1.85, 2.3.1.86), encoded by QLTS01000002_1_140 or QLTS01000007_1_52.
- HMA <-> H2O + (2E)-Tetradecenoyl-[acp] in the cytosol. (3R)-3-Hydroxypalmitoyl-[acyl-carrier-protein] hydro-lyase (EC 2.3.1.85, 2.3.1.86), encoded by QLTS01000002_1_140 or QLTS01000007_1_52.
- H+ + NADH + (2E)-Tetradecenoyl-[acp] -> NAD + Myristoyl-ACP in the cytosol. Tetradecanoyl-[acyl-carrier protein]:malonyl-CoA C-acyltransferase(decarboxylating, oxoacyl- and enoyl-reducing) (EC 2.3.1.85, 2.3.1.86), encoded by QLTS01000001_1_387 or QLTS01000002_1_140 or QLTS01000007_1_52.
- H+ + Myristoyl-ACP + Malonyl-acyl-carrierprotein- -> CO2 + 3-oxohexadecanoyl-acp + ACP in the cytosol. Tetradecanoyl-[acyl-carrier protein]:malonyl-[acyl-carrier-protein] C-acyltransferase (decarboxylating) (EC 2.3.1.179, 2.3.1.41), encoded by QLTS01000001_1_467 or QLTS01000001_1_472 or QLTS01000002_1_140 or QLTS01000007_1_52.
- NADP + R-3-hydroxypalmitoyl-acyl-carrierprotein- <-> H+ + NADPH + 3-oxohexadecanoyl-acp in the cytosol. (3R)-3-Hydroxypalmitoyl-[acyl-carrier-protein]:NADP+ oxidoreductase (EC 2.3.1.85, 2.3.1.86), encoded by QLTS01000001_1_470 or QLTS01000002_1_140 or QLTS01000007_1_52.
- H2O + Myristoyl-ACP -> H+ + ACP + Myristic acid in the cytosol. fatty-acyl-ACP hydrolase (EC 3.1.2.14), no gene assigned.
- H+ + NADPH + (2E)-Tetradecenoyl-[acp] -> NADP + Myristoyl-ACP in the cytosol. Tetradecanoyl-[acyl-carrier protein]:malonyl-CoA C-acyltransferase(decarboxylating, oxoacyl- and enoyl-reducing and thioester-hydrolysing) (EC 2.3.1.85, 2.3.1.86), encoded by QLTS01000002_1_140 or QLTS01000007_1_52.
- NADP + (R)-3-Hydroxybutanoyl-[acyl-carrier protein] <-> H+ + NADPH + Acetoacetyl-ACP in the cytosol. (3R)-3-Hydroxybutanoyl-[acyl-carrier protein]:NADP+ oxidoreductase (EC 2.3.1.85, 2.3.1.86), encoded by QLTS01000001_1_470 or QLTS01000002_1_140 or QLTS01000007_1_52.
- H+ + Malonyl-acyl-carrierprotein- + Acetyl-ACP -> CO2 + Acetoacetyl-ACP + ACP in the cytosol. Acyl-[acyl-carrier-protein]:malonyl-[acyl-carrier-protein] C-acyltransferase (decarboxylating) (EC 2.3.1.179, 2.3.1.41), encoded by QLTS01000001_1_467 or QLTS01000001_1_472 or QLTS01000002_1_140 or QLTS01000007_1_52.
- H+ + NADPH + (2E)-Dodecenoyl-[acp] -> NADP + Dodecanoyl-ACP in the cytosol. Dodecanoyl-[acyl-carrier protein]: malonyl-CoA C-acyltransferase(decarboxylating, oxoacyl- and enoyl-reducing and thioester-hydrolysing) (EC 2.3.1.85, 2.3.1.86), encoded by QLTS01000002_1_140 or QLTS01000007_1_52.
- H+ + NADPH + 4-methyl-3-oxo-hexanoyl-ACP <-> NADP + 4-methyl-3-hydroxy-hexanoyl-ACP in the cytosol. 4-methyl-3-oxo-hexanoyl-ACP:NADP+ oxidoreductase (EC 1.1.1.100), encoded by QLTS01000001_1_470.
- H+ + NADPH + 6-methyl-3-oxo-octanoyl-ACP <-> NADP + 6-methyl-3-hydroxy-octanoyl-ACP in the cytosol. 6-methyl-3-oxo-octanoyl-ACP:NADP+ oxidoreductase (EC 1.1.1.100), encoded by QLTS01000001_1_470.
- H+ + NADPH + 8-methyl-3-oxo-decanoyl-ACP <-> NADP + 8-methyl-3-hydroxy-decanoyl-ACP in the cytosol. 8-methyl-3-oxo-decanoyl-ACP:NADP+ oxidoreductase (EC 1.1.1.100), encoded by QLTS01000001_1_470.
- H+ + NADPH + 10-methyl-3-oxo-dodecanoyl-ACP <-> NADP + 10-methyl-3-hydroxy-dodecanoyl-ACP in the cytosol. 10-methyl-3-oxo-dodecanoyl-ACP:NADP+ oxidoreductase (EC 1.1.1.100), encoded by QLTS01000001_1_470.
- H+ + NADPH + 12-methyl-3-oxo-tetra-decanoyl-ACP <-> NADP + 12-methyl-3-hydroxy-tetra-decanoyl-ACP in the cytosol. 12-methyl-3-oxo-tetra-decanoyl-ACP:NADP+ oxidoreductase (EC 1.1.1.100), encoded by QLTS01000001_1_470.
- H+ + NADPH + 14-methyl-3-oxo-hexa-decanoyl-ACP <-> NADP + 14-methyl-3-hydroxy-hexa-decanoyl-ACP in the cytosol. 14-methyl-3-oxo-hexa-decanoyl-ACP:NADP+ oxidoreductase (EC 1.1.1.100), encoded by QLTS01000001_1_470.
- H+ + NADPH + 5-methyl-3-oxo-hexanoyl-ACP <-> NADP + 5-methyl-3-hydroxy-hexanoyl-ACP in the cytosol. 5-methyl-3-oxo-hexanoyl-ACP:NADP+ oxidoreductase (EC 1.1.1.100), encoded by QLTS01000001_1_470.
- H+ + NADPH + 7-methyl-3-oxo-octanoyl-ACP <-> NADP + 7-methyl-3-hydroxy-octanoyl-ACP in the cytosol. 7-methyl-3-oxo-octanoyl-ACP:NADP+ oxidoreductase (EC 1.1.1.100), encoded by QLTS01000001_1_470.
- H+ + NADPH + 9-methyl-3-oxo-decanoyl-ACP <-> NADP + 9-methyl-3-hydroxy-decanoyl-ACP in the cytosol. 9-methyl-3-oxo-decanoyl-ACP:NADP+ oxidoreductase (EC 1.1.1.100), encoded by QLTS01000001_1_470.
- H+ + NADPH + 11-methyl-3-oxo-dodecanoyl-ACP <-> NADP + 11-methyl-3-hydroxy-dodecanoyl-ACP in the cytosol. 11-methyl-3-oxo-dodecanoyl-ACP:NADP+ oxidoreductase (EC 1.1.1.100), encoded by QLTS01000001_1_470.
- H+ + NADPH + 13-methyl-3-oxo-tetra-decanoyl-ACP <-> NADP + 13-methyl-3-hydroxy-tetra-decanoyl-ACP in the cytosol. 13-methyl-3-oxo-tetra-decanoyl-ACP:NADP+ oxidoreductase (EC 1.1.1.100), encoded by QLTS01000001_1_470.
- H+ + NADPH + 15-methyl-3-oxo-hexa-decanoyl-ACP <-> NADP + 15-methyl-3-hydroxy-hexa-decanoyl-ACP in the cytosol. 15-methyl-3-oxo-hexa-decanoyl-ACP:NADP+ oxidoreductase (EC 1.1.1.100), encoded by QLTS01000001_1_470.
- H+ + NADPH + 4-methyl-3-oxo-pentanoyl-ACP <-> NADP + 4-methyl-3-hydroxy-pentanoyl-ACP in the cytosol. 4-methyl-3-oxo-pentanoyl-ACP:NADP+ oxidoreductase (EC 1.1.1.100), encoded by QLTS01000001_1_470.
- H+ + NADPH + 6-methyl-3-oxo-heptanoyl-ACP <-> NADP + 6-methyl-3-hydroxy-heptanoyl-ACP in the cytosol. 6-methyl-3-oxo-heptanoyl-ACP:NADP+ oxidoreductase (EC 1.1.1.100), encoded by QLTS01000001_1_470.
- H+ + NADPH + 8-methyl-3-oxo-nonanoyl-ACP <-> NADP + 8-methyl-3-hydroxy-nonanoyl-ACP in the cytosol. 8-methyl-3-oxo-nonanoyl-ACP:NADP+ oxidoreductase (EC 1.1.1.100), encoded by QLTS01000001_1_470.
- H+ + NADPH + 10-methyl-3-oxo-undecanoyl-ACP <-> NADP + 10-methyl-3-hydroxy-undecanoyl-ACP in the cytosol. 10-methyl-3-oxo-undecanoyl-ACP:NADP+ oxidoreductase (EC 1.1.1.100), encoded by QLTS01000001_1_470.
- H+ + NADPH + 12-methyl-3-oxo-tridecanoyl-ACP <-> NADP + 12-methyl-3-hydroxy-tridecanoyl-ACP in the cytosol. 12-methyl-3-oxo-tridecanoyl-ACP:NADP+ oxidoreductase (EC 1.1.1.100), encoded by QLTS01000001_1_470.
- H+ + NADPH + 14-methyl-3-oxo-pentadecanoyl-ACP <-> NADP + 14-methyl-3-hydroxy-pentadecanoyl-ACP in the cytosol. 14-methyl-3-oxo-pentadecanoyl-ACP:NADP+ oxidoreductase (EC 1.1.1.100), encoded by QLTS01000001_1_470.
- H+ + NADPH + 3-Oxooctodecanoyl-ACP <-> NADP + 3-Hydroxyoctodecanoyl-ACP in the cytosol. 3-Hydroxyoctodecanoyl-ACP:NADP+ oxidoreductase (EC 1.1.1.100), encoded by QLTS01000001_1_470.
- H+ + NADH + trans-2,3-Dehydroacyl-[acyl-carrier protein] -> NAD + Acyl-[acyl-carrier protein] in the cytosol. acyl-[acyl-carrier-protein]:NAD+ oxidoreductase (EC 1.3.1.9), encoded by QLTS01000001_1_387.
- H+ + NADH + (2E)-Octadecenoyl-[acp] -> NAD + Stearoyl-[acyl-carrier protein] in the cytosol. rxn07579 (EC 1.3.1.9), encoded by QLTS01000001_1_387.
- H2O + Stearoyl-[acyl-carrier protein] -> H+ + ACP + ocdca in the cytosol. RXN-9548 (EC 3.1.2.14), no gene assigned.
- H+ + NADPH + 3-oxo-cis-dodec-5-enoyl-[acyl-carrier protein] <-> NADP + (R)-3-hydroxy-cis-dodec-5-enoyl-[acyl-carrier protein] in the cytosol. 3-oxoacyl-[acyl-carrier-protein] reductase (n-C12:1) (EC 1.1.1.100), encoded by QLTS01000001_1_470.
- H+ + NADPH + 3-oxo-cis-myristol-7-eoyl-[acyl-carrier protein] <-> NADP + (R)-3-hydroxy-cis-myristol-7-eoyl-[acyl-carrier protein] in the cytosol. 3-oxoacyl-[acyl-carrier-protein] reductase (n-C14:1) (EC 1.1.1.100), encoded by QLTS01000001_1_470.
- H+ + NADPH + 3-oxo-cis-palm-9-eoyl-[acyl-carrier protein] <-> NADP + (R)-3-hydroxy-cis-palm-9-eoyl-[acyl-carrier protein] in the cytosol. 3-oxoacyl-[acyl-carrier-protein] reductase (n-C16:1) (EC 1.1.1.100), encoded by QLTS01000001_1_470.
- H+ + NADPH + 3-Oxooctadecanoyl-[acyl-carrier protein] <-> NADP + R-3-Hydroxyoctadecanoyl-acyl-carrierprotein- in the cytosol. 3-oxoacyl-[acyl-carrier-protein] reductase (n-C18:0) (EC 1.1.1.100), encoded by QLTS01000001_1_470.
- H+ + NADPH + 3-oxo-cis-vacc-11-enoyl-[acyl-carrier protein] <-> NADP + (R)-3-hydroxy-cis-vacc-11-enoyl-[acyl-carrier protein] in the cytosol. 3-oxoacyl-[acyl-carrier-protein] reductase (n-C18:1) (EC 1.1.1.100), encoded by QLTS01000001_1_470.
- H+ + NADH + trans-3-cis-5-dodecenoyl-[acyl-carrier protein] <-> NAD + cis-dodec-5-enoyl-[acyl-carrier protein] in the cytosol. enoyl-[acyl-carrier-protein] reductase (NADH) (n-C12:1) (EC 1.3.1.9), encoded by QLTS01000001_1_387.
- H+ + NADH + trans-3-cis-7-myristoleoyl-[acyl-carrier protein] <-> NAD + Tetradecenoyl-ACP in the cytosol. enoyl-[acyl-carrier-protein] reductase (NADH) (n-C14:1) (EC 1.3.1.9), encoded by QLTS01000001_1_387.
- H+ + NADH + trans-3-cis-9-palmitoleoyl-[acyl-carrier protein] <-> NAD + Hexadecenoyl-ACP in the cytosol. enoyl-[acyl-carrier-protein] reductase (NADH) (n-C16:1) (EC 1.3.1.9), encoded by QLTS01000001_1_387.
- H+ + NADH + trans-3-cis-11-vacceoyl-[acyl-carrier protein] <-> NAD + Octadecenoyl-ACP in the cytosol. enoyl-[acyl-carrier-protein] reductase (NADH) (n-C18:1) (EC 1.3.1.9), encoded by QLTS01000001_1_387.
- H2O + Octadecanoyl-ACP -> H+ + ACP + ocdca in the cytosol. fatty-acyl-ACP hydrolase (EC 3.1.2.14), no gene assigned.

Genes: QLTS01000001_1_387, QLTS01000002_1_140, QLTS01000007_1_52, QLTS01000001_1_470, QLTS01000001_1_467, QLTS01000001_1_472, QLTS01000001_1_549, QLTS01000005_1_24